Lipopolysaccharide biosynthesis in Streptomyces noursei
Subsystem of KBase model GCF_000695235.1, a genome-scale metabolic model of Streptomyces noursei. It holds 18 reactions.
The model file names no subsystems; reactions are grouped by the subsystem or pathway that their identifiers have in BiGG, VMH, KEGG or MetaCyc, so a group may be only a fragment of its pathway.

1. D-glycero-beta-D-manno-heptose-7-phosphate aldose-ketose-isomerase, EC 5.3.1.28
   Sedoheptulose7-phosphate → D-Glycero-D-manno-heptose7-phosphate  (cytosol)

2. ATP:D-glycero-beta-D-manno-heptose 7-phosphate 1-phosphotransferase, EC 2.7.1.167
   ATP + D-Glycero-D-manno-heptose7-phosphate → ADP + H+ + D-Glycero-D-manno-heptose1-7-bisphosphate  (cytosol)

3. D-glycero-beta-D-manno-heptose 1,7-bisphosphate 7-phosphohydrolase, EC 3.1.3.82
   H2O + D-Glycero-D-manno-heptose1-7-bisphosphate → Phosphate + D-Glycero-D-manno-heptose1-phosphate  (cytosol)

4. ATP:D-glycero-beta-D-manno-heptose 1-phosphate adenylyltransferase, EC 2.7.7.70
   ATP + D-Glycero-D-manno-heptose1-phosphate → PPi + ADP-D-glycero-D-manno-heptose  (cytosol)

5. ADP-D-glycero-D-manno-heptose 6-epimerase, EC 5.1.3.20
   ADP-D-glycero-D-manno-heptose → ADP-L-glycero-D-manno-heptose  (cytosol)

6. phosphoenolpyruvate:D-arabinose-5-phosphate C-(1-carboxyvinyl)transferase (phosphate-hydrolysing, 2-carboxy-2-oxoethyl-forming), EC 2.5.1.55, 4.1.2.16
   H2O + Phosphoenolpyruvate + D-Arabinose5-phosphate → Phosphate + 3-Deoxy-D-manno-octulosonate8-phosphate  (cytosol)

7. 3-Deoxy-D-manno-octulosonate-8-phosphate 8-phosphohydrolase, EC 3.1.3.45
   H2O + 3-Deoxy-D-manno-octulosonate8-phosphate → Phosphate + KDO  (cytosol)

8. CTP:3-deoxy-D-manno-octulosonate cytidylyltransferase, EC 2.7.7.38
   CTP + KDO → PPi + H+ + CMP-KDO  (cytosol)

9. CMP-3-deoxy-D-manno-oct-2-ulosonate:lipid IVA 3-deoxy-D-manno-oct-2-ulosonate transferase, EC 2.4.99.12
   CMP-KDO + Lipid IV(A) → CMP + H+ + KDO-lipid IV(A)  (cytosol)

10. CMP-3-deoxy-D-manno-oct-2-ulosonate:(KDO)-lipid IVA 3-deoxy-D-manno-oct-2-ulosonate transferase, EC 2.4.99.13
   CMP-KDO + KDO-lipid IV(A) → CMP + H+ + kdo2-lipid iva  (cytosol)

11. Endotoxin Synthesis (lauroyl transferase), EC 2.3.1.-, 2.3.1.241
   kdo2-lipid iva + Dodecanoyl-ACP → Lauroyl-KDO2-lipid IV(A) + ACP  (cytosol)

12. Endotoxin Synthesis (myristoyl transferase), EC 2.3.1.-
   Lauroyl-KDO2-lipid IV(A) + Myristoyl-ACP → kdo2-lipid a + ACP  (cytosol)

13. (R)-3-Hydroxytetradecanoly-[acyl-carrier-protein]:UDP-N-acetyl-glucosamine 3-O-(3-hydroxytetradecanoyl)transferase, EC 2.3.1.129
   UDP-N-acetylglucosamine + H+ + HMA → UDP-3-O-(beta-hydroxymyristoyl)-N-acetylglucosamine + ACP  (cytosol)

14. UDP-3-O-[(3R)-3-hydroxymyristoyl]-N-acetylglucosamine amidohydrolase, EC 3.5.1.108
   H2O + UDP-3-O-(beta-hydroxymyristoyl)-N-acetylglucosamine → Acetate + UDP-3-O-(beta-hydroxymyristoyl)-D-glucosamine  (cytosol)

15. (3R)-3-hydroxymyristoyl-[acyl-carrier protein]:UDP-3-O-[(3R)-3-hydroxymyristoyl]-alpha-D-glucosamine N-acetyltransferase, EC 2.3.1.191
   UDP-3-O-(beta-hydroxymyristoyl)-D-glucosamine + HMA → UDP-2,3-bis(3-hydroxytetradecanoyl)glucosamine + ACP  (cytosol)

16. UDP-2,3-bis[(3R)-3-hydroxymyristoyl]-alpha-D-glucosamine 2,3-bis[(3R)-3-hydroxymyristoyl]-beta-D-glucosaminyl 1-phosphate phosphohydrolase, EC 3.6.1.54
   H2O + UDP-2,3-bis(3-hydroxytetradecanoyl)glucosamine → 2 H+ + UMP + Lipid X  (cytosol)

17. UDP-2,3-bis(3-hydroxytetradecanoyl)glucosamine:2,3-bis-(3-hydroxytetradecanoyl)-alpha-D-glucosaminyl-1-phosphate 2,3-bis(3-hydroxytetradecanoyl)-glucosaminyltransferase, EC 2.4.1.182
   UDP-2,3-bis(3-hydroxytetradecanoyl)glucosamine + Lipid X → UDP + Lipid A disaccharide  (cytosol)

18. ATP:2,3,2',3'-tetrakis(3-hydroxytetradecanoyl)-D-glucosaminyl-beta-D-1,6-glucosaminyl-alpha-phosphate 4-O'-phosphotransferase, EC 2.7.1.130
   ATP + Lipid A disaccharide → ADP + H+ + Lipid IV(A)  (cytosol)